Lactobacillus plantarum strain Nizo2262 (Tjmoutinho/Lactobacillus): Carbon fixation in photosynthetic organisms
Organism: Lactiplantibacillus plantarum
4 reactions and 7 genes.
The model file names no subsystems; reactions are grouped by the subsystem or pathway that their identifiers have in BiGG, VMH, KEGG or MetaCyc, so a group may be only a fragment of its pathway.

- Sedoheptulose 1,7-bisphosphate <-> Glycerone-phosphate + D-Erythrose4-phosphate in the cytosol. Sedoheptulose 1,7-bisphosphate D-glyceraldehyde-3-phosphate-lyase (EC 4.1.2.-, 4.1.2.13), encoded by 1590_._236_._peg_._183.
- D-fructose-6-phosphate + Glyceraldehyde3-phosphate <-> D-Xylulose5-phosphate + D-Erythrose4-phosphate in the cytosol. D-Fructose 6-phosphate:D-glyceraldehyde-3-phosphate glycolaldehyde transferase (EC 2.2.1.1), encoded by 1590_._236_._peg_._2248 or 1590_._236_._peg_._2286 or 1590_._236_._peg_._2611.
- H2O + Sedoheptulose 1,7-bisphosphate -> Phosphate + Sedoheptulose7-phosphate in the cytosol. Sedoheptulose 1,7-bisphosphate 1-phosphohydrolase (EC 3.1.3.11, 3.1.3.37), encoded by 1590_._236_._peg_._1736.
- Phosphate + D-fructose-6-phosphate -> H2O + Acetylphosphate + D-Erythrose4-phosphate in the cytosol. D-fructose-6-phosphate D-erythrose-4-phosphate-lyase (adding phosphate; acetyl-phosphate-forming) (EC 4.1.2.22), encoded by 1590_._236_._peg_._1807 or 1590_._236_._peg_._2598.